Ubiquinone and other terpenoid-quinone biosynthesis in an organism or community that the file does not name
Subsystem of 1496.5992.PATRIC.KEGGprot.bhi (csbl/cdifficile_diet_interactions), a genome-scale metabolic model of an organism or community that the file does not name. It holds 15 reactions and 27 genes.
The model file names no subsystems; reactions are grouped by the subsystem or pathway that their identifiers have in BiGG, VMH, KEGG or MetaCyc, so a group may be only a fragment of its pathway.
The model names genes by KEGG entries, such as pdc:CDIF630_03092. These are probably homologs, not this organism's own genes.

1. Tyrosine Transaminase, EC 2.6.1.1, 2.6.1.5, 2.6.1.57
   L-Tyrosine + 2-Oxoglutarate <-> p-hydroxyphenylpyruvate + L-Glutamate  (cytosol)
   Genes: pdc:CDIF630_03092 or cdf:CD630_13390 or cdf:CD630_22000 or cdf:CD630_23820 or tep:TepRe1_2041 or cdf:CD630_15490 or mdv:C5Q96_00430 or cdf:CD630_01070

2. 4-Hydroxyphenylpyruvate-Dioxygenase-Rxn.E, EC 1.13.11.27
   O2 + p-hydroxyphenylpyruvate -> Homogentisate + CO2  (cytosol)
   Genes: eta:ETA_15010

3. R08774, EC 2.1.1.201
   2-Polyprenyl-6-methoxy-1,4-benzoquinone + S-Adenosyl-L-methionine <-> 2-Polyprenyl-3-methyl-6-methoxy-1,4-benzoquinone + S-Adenosyl-homocysteine + H+  (cytosol)
   Genes: ppac:PAP_00210 or abat:CFX1CAM_1193 or sali:L593_04045

4. S-Adenosyl-L-Methione:Demethylmenaquinone Methyltransferase, EC 2.1.1.163
   2dmmq7 + S-Adenosyl-L-methionine <-> S-Adenosyl-homocysteine + H+ + mql7  (cytosol)
   Genes: ppac:PAP_00210 or abat:CFX1CAM_1193 or sali:L593_04045

5. S-adenosyl-L-methione:demethylmenaquinol methyltransferase, EC 2.1.1.163
   Demethylmenaquinol + S-Adenosyl-L-methionine <-> S-Adenosyl-homocysteine + H+ + Menaquinol  (cytosol)
   Genes: ppac:PAP_00210 or abat:CFX1CAM_1193 or sali:L593_04045

6. R05614, EC 2.1.1.64
   2-Octaprenyl-3-methyl-5-hydroxy-6-methoxy-1,4-benzoquinone + S-Adenosyl-L-methionine <-> Ubiquinone-8 + S-Adenosyl-homocysteine + 3 H+  (cytosol)
   Genes: caci:CLOAM1842 or dmz:X794_02625 or bsaf:BSL056_18985 or abao:BEQ56_10890

7. S-Adenosyl-L-Methionine:3-(All-Trans-Octaprenyl)Benzene-1,2-Diol 2-O-Methyltransferase, EC 2.1.1.222
   2-Octaprenyl-6-hydroxyphenol + S-Adenosyl-L-methionine <-> 2-Octaprenyl-6-methoxyphenol + S-Adenosyl-homocysteine + H+  (cytosol)
   Genes: caci:CLOAM1842 or dmz:X794_02625 or bsaf:BSL056_18985 or abao:BEQ56_10890

8. S-Adenosyl-L-Methionine:3-Polyprenylcatechol 1-O-Methyltransferase;, EC 2.1.1.-, 2.1.1.222
   3-Polyprenylcatechol + S-Adenosyl-L-methionine <-> 2-Polyprenyl-6-methoxyphenol + S-Adenosyl-homocysteine + H+  (cytosol)
   Genes: caci:CLOAM1842 or dmz:X794_02625 or bsaf:BSL056_18985 or abao:BEQ56_10890

9. R08781, EC 2.1.1.114, 2.1.1.64
   2-Polyprenyl-3-methyl-5-hydroxy-6-methoxy-1,4-benzoquinone + S-Adenosyl-L-methionine <-> Q + S-Adenosyl-homocysteine  (cytosol)
   Genes: caci:CLOAM1842 or dmz:X794_02625 or bsaf:BSL056_18985 or abao:BEQ56_10890

10. Nadh:Menaquinone Oxidoreductase, EC 1.6.5.2
   NADH + H+ + mql7 <-> NAD + Menaquinol  (cytosol)
   Genes: rpj:N234_36945 or cdc:CD196_1330 or mhi:Mhar_2273 or dat:HRM2_16600 or dto:TOL2_C35980 or dwd:DSCW_49790 or cdf:CD630_08100 or bbp:BBPR_1114

11. rxn03397_c, EC 2.1.1.201
   2-Octaprenyl-6-methoxy-1,4-benzoquinone + S-Adenosyl-L-methionine -> 2-Octaprenyl-3-methyl-6-methoxy-1,4-benzoquinone + S-Adenosyl-homocysteine + H+  (cytosol)
   Genes: ppac:PAP_00210 or abat:CFX1CAM_1193 or sali:L593_04045

12. rxn04674, EC 2.1.1.163
   Demethylphylloquinone + S-Adenosyl-L-methionine -> Vitamin K1 + S-Adenosyl-homocysteine + H+  (cytosol)
   Genes: ppac:PAP_00210 or abat:CFX1CAM_1193 or sali:L593_04045

13. 4-hydroxy-3-polyprenylbenzoate carboxy-lyase, EC 4.1.1.-
   2-Polyprenylphenol + CO2 <-> 4-Hydroxy-3-polyprenylbenzoate + H+  (cytosol)
   Genes: din:Selin_2041

14. RXN-2562, EC 2.1.1.95
   delta-Tocopherol + S-Adenosyl-L-methionine -> beta-Tocopherol + S-Adenosyl-homocysteine + H+  (cytosol)
   Genes: syp:SYNPCC7002_A1791 or plp:Ple7327_2620

15. S-adenosyl-L-methionine:gamma-tocopherol 5-O-methyltransferase, EC 2.1.1.95
   gamma-Tocopherol + S-Adenosyl-L-methionine -> Vitamin E + S-Adenosyl-homocysteine + H+  (cytosol)
   Genes: syp:SYNPCC7002_A1791 or plp:Ple7327_2620

Genes: rpj:N234_36945, cdc:CD196_1330, mhi:Mhar_2273, dat:HRM2_16600, dto:TOL2_C35980, dwd:DSCW_49790, cdf:CD630_08100, bbp:BBPR_1114, pdc:CDIF630_03092, cdf:CD630_13390, cdf:CD630_22000, cdf:CD630_23820, tep:TepRe1_2041, cdf:CD630_15490, mdv:C5Q96_00430, cdf:CD630_01070, ppac:PAP_00210, abat:CFX1CAM_1193, sali:L593_04045, caci:CLOAM1842, dmz:X794_02625, bsaf:BSL056_18985, abao:BEQ56_10890, din:Selin_2041, syp:SYNPCC7002_A1791, plp:Ple7327_2620, eta:ETA_15010